Histidine metabolism in [Clostridium] sp. 28 17 & CAG:470 (metagenomic species pangenome msp_0856)
Subsystem of Gut microbiome atlas model msp_0856, a genome-scale metabolic model of [Clostridium] sp. 28 17 & CAG:470 (metagenomic species pangenome msp_0856). It holds 5 reactions.
The model file names no subsystems; reactions are grouped by the subsystem or pathway that their identifiers have in BiGG, VMH, KEGG or MetaCyc, so a group may be only a fragment of its pathway.

reaction | equation | compartment | EC | gene rule | PMID
rxn00867: L-Histidine ammonia-lyase | L-Histidine <-> NH3 + Urocanate | cytosol | 4.3.1.3 | - | -
rxn01642: 4-imidazolone-5-propanoate amidohydrolase | H2O + 4-Imidazolone-5-propanoate -> N-Formimino-L-glutamate | cytosol | 3.5.2.7 | - | -
rxn02160: L-Histidinol-phosphate phosphohydrolase | H2O + L-histidinol-phosphate -> Phosphate + H+ + L-Histidinol | cytosol | 3.1.3.15 | - | -
rxn02320: 5-Amino-2-oxopentanoate:2-oxoglutarate aminotransferase | 2-Oxoglutarate + L-histidinol-phosphate <-> L-Glutamate + imidazole acetol-phosphate | cytosol | 2.6.1.9 | - | -
rxn02835: 1-(5-phospho-D-ribosyl)-AMP 1,6-hydrolase | H2O + Phosphoribosyl-AMP <-> phosphoribosylformiminoaicar-phosphate | cytosol | 3.5.4.19 | - | -